AGORA2 Escherichia coli KTE1: Aminobenzoate degradation
Organism: Escherichia coli KTE1
6 reactions and 8 genes.

reaction | equation | compartment | EC | gene rule | PMID
4HBZCL: 4 hydroxybenzoate carboxy lyase phenol forming | 4-hydroxybenzoate + H+ <-> CO2 + Phenol | cytosol | - | WAS_RS08855 | -
4NTPPH2: 4-Nitrophenyl phosphate phosphohydrolase | 4-nitrophenyl phosphate(2-) + H2O -> H+ + phosphate + 4-Hydroxynitrobenzene, p-Nitrophenol | cytosol | 3.1.3.1, 3.1.3.2, 3.1.3.41 | (WAS_RS05460 or WP_000814390.1) or WP_000114248.1 | -
AAT: ATP:anthranilate N-adenylyltransferase | anthranilate + ATP <-> N-Adenylylanthranilate + Diphosphate | cytosol | - | WAS_RS06680 | -
ABZOOR: 4-aminobenzoate,NADPH:oxygen oxidoreductase (1-hydroxylating, decarboxylating) | 4-Aminobenzoate + 2 H+ + NADPH + O2 -> 4-Aminophenol + CO2 + H2O + NADP+ | cytosol | - | WP_001175460.1 or WAS_RS07775 | -
ABZOR: 4-aminobenzoate,NADH:oxygen oxidoreductase (1-hydroxylating, decarboxylating) | 4-Aminobenzoate + 2 H+ + NADH + O2 -> 4-Aminophenol + CO2 + H2O + NAD+ | cytosol | - | WAS_RS07775 or WP_001175460.1 | -
BZAMAH: Acylamide aminohydrolase | Benzamide + H2O -> benzoate + Ammonium | cytosol | 3.5.1.4 | WAS_RS06305 | -